Arginine and proline metabolism in Salmonella enterica subsp enterica serovar Typhimurium str UK 1
Subsystem of AGORA2 Salmonella enterica subsp enterica serovar Typhimurium str UK 1, a genome-scale metabolic model of Salmonella enterica subsp enterica serovar Typhimurium str UK 1, version 2.01. It holds 46 reactions and 72 genes.

1. 1-Pyrroline-4-hydroxy-2-carboxylate aminohydrolase (decyclizing) (1P4H2CBXLAH), EC 3.5.4.22
   1-Pyrroline-4-hydroxy-2-carboxylate + H2O + H+ <-> 2,5-Dioxopentanoate + Ammonium  (cytosol)
   Genes: STMUK_RS02130

2. 5-deoxyadenosine nuclosidase (5DOAN)
   5-Deoxyadenosine + H2O -> 5-deoxyribose + Adenine  (cytosol)

3. acetylornithine transaminase (ACOTA), EC 2.6.1.11
   N(2)-acetyl-L-ornithine + 2-Oxoglutarate <-> 2-acetamido-5-oxopentanoate + L-glutamate  (cytosol)
   Genes: 990282.4.4294_7.peg

4. glutamate 5-kinase (GLU5K), EC 2.7.2.11
   ATP + L-glutamate -> ADP + L-Glutamate 5-phosphate  (cytosol)
   Genes: 990282.4.344.peg

5. Glutamate-5-semialdehyde dehydrogenase, reversible (G5SDr), EC 1.2.1.41
   L-Glutamate 5-phosphate + H+ + NADPH <-> L-Glutamate 5-semialdehyde + NADP+ + phosphate  (cytosol)
   Genes: STMUK_RS01650

6. ornithine transacetylase (ORNTAC), EC 2.3.1.35
   N(2)-acetyl-L-ornithine + L-glutamate <-> N-acetyl-L-glutamate(2-) + Ornithine  (cytosol)
   Genes: 990282.4.4293.peg

7. acetylglutamate kinase (ACGK), EC 2.7.2.8
   N-acetyl-L-glutamate(2-) + ATP -> N-acetyl-L-gamma-glutamyl phosphate(3-) + ADP  (cytosol)
   Genes: (STMUK_RS20770 or WP_001068659.1) or (STMUK_RS20770 or WP_001068659.1)

8. L-Arginine:glycine amidinotransferase (ARGAMDTR)
   4-Aminobutanoate + L-arginine <-> 4-Guanidinobutanoate + Ornithine  (cytosol)
   Genes: STMUK_RS00035 or STMUK_RS12705 or STMUK_RS20710 or WP_000130175.1

9. 4-Guanidinobutanoate amidinohydrolase (4GBTAH)
   4-Guanidinobutanoate + H2O <-> 4-Aminobutanoate + Urea  (cytosol)
   Genes: STMUK_RS16825 or WP_001180690.1

10. Adenosylmethionine Decarboxylase (ADMDC), EC 4.1.1.50
   S-Adenosyl-L-methionine + H+ -> S-Adenosylmethioninamine + CO2  (cytosol)
   Genes: STMUK_RS00840

11. allophanate hydrolase (ALPHNH), EC 3.5.1.54
   Allophanate + H2O + 3 H+ -> 2 CO2 + 2 Ammonium  (cytosol)
   Genes: STMUK_RS03610 and STMUK_RS03605

12. amidase (AMID), EC 3.5.1.4
   4-Guanidinobutanamide + H2O -> 4-Guanidinobutanoate + Ammonium  (cytosol)
   Genes: STMUK_RS03190 or STMUK_RS01580

13. amidase (AMID2), EC 3.5.1.4
   H2O + 2-Phenylacetamide -> Ammonium + phenylacetate  (cytosol)
   Genes: STMUK_RS01580 or STMUK_RS03190

14. amidase (AMID4), EC 3.5.1.4
   Acetamide + H2O -> Acetate + Ammonium  (cytosol)
   Genes: STMUK_RS03190 or STMUK_RS01580

15. amidase (AMID5), EC 3.5.1.4
   Acrylamide + H2O -> acrylate + Ammonium  (cytosol)
   Genes: STMUK_RS01580 or STMUK_RS03190

16. Arginine deiminase (ARGDA), EC 3.5.3.6
   L-arginine + H2O -> L-citrulline + Ammonium  (cytosol)
   Genes: (STMUK_RS22515 or WP_000410846.1) or (STMUK_RS22515 or WP_000410846.1)

17. arginine decarboxylase (ARGDC), EC 4.1.1.19
   L-arginine + H+ -> agmatinium(2+) + CO2  (cytosol)
   Genes: STMUK_RS21655 or STMUK_RS15595 or (WP_001278579.1 or WP_000978690.1)

18. agmatinase (AGMT), EC 3.5.3.11
   agmatinium(2+) + H2O -> Putrescine + Urea  (cytosol)
   Genes: WP_000105550.1 or STMUK_RS15550

19. Spermidine:putrescine 4-aminobutyltransferase (PSCNABT)
   Putrescine + Spermidine <-> trimethylenediaminium + Homospermidine  (cytosol)
   Genes: WP_000197217.1 or STMUK_RS18280 or STMUK_RS20660

20. Putrescine:putrescine 4-aminobutyltransferase (ammonia-forming) (PTRCABT)
   2 Putrescine <-> Homospermidine + Ammonium  (cytosol)
   Genes: WP_000197217.1 or STMUK_RS20660 or STMUK_RS18280

21. Putrescine Transaminase (PTRCTA), EC 2.6.1.29
   2-Oxoglutarate + Putrescine -> 4-Aminobutanal + L-glutamate  (cytosol)
   Genes: STMUK_RS16260 or WP_000581214.1

22. Arginine racemase (ARGR)
   L-arginine <-> D-arginine  (cytosol)
   Genes: STMUK_RS12260 or STMUK_RS20065

23. Arginine succinyltransferase (AST), EC 2.3.1.109
   L-arginine + Succinyl-CoA -> CoA + H+ + N2-Succinyl-L-arginine  (cytosol)
   Genes: STMUK_RS06485 or WP_001263889.1

24. Succinylarginine dihydrolase (SADH), EC 2.6.1.69
   2 H2O + 2 H+ + N2-Succinyl-L-arginine -> CO2 + 2 Ammonium + N2-Succinyl-L-ornithine  (cytosol)
   Genes: (STMUK_RS06495 or WP_000123952.1) or (STMUK_RS22515 or WP_000410846.1)

25. Succinylornithine transaminase (SOTA), EC 2.6.1.81
   2-Oxoglutarate + N2-Succinyl-L-ornithine -> L-glutamate + N2-Succinyl-L-glutamate 5-semialdehyde  (cytosol)
   Genes: STMUK_RS06480

26. Succinylglutamic semialdehyde dehydrogenase (SGSAD), EC 1.2.1.71
   H2O + NAD+ + N2-Succinyl-L-glutamate 5-semialdehyde -> 2 H+ + NADH + N2-Succinyl-L-glutamate  (cytosol)
   Genes: STMUK_RS06490

27. Succinylglutamate desuccinylase (SGDS), EC 3.5.1.96
   H2O + N2-Succinyl-L-glutamate -> L-glutamate + Succinate  (cytosol)
   Genes: (STMUK_RS06500 or WP_000368454.1) or (STMUK_RS06500 or WP_000368454.1)

28. Carbamate kinase (CBMKr), EC 2.7.2.2
   ATP + CO2 + Ammonium <-> ADP + Carbamoyl phosphate + 2 H+  (cytosol)
   Genes: STMUK_RS02705 or WP_000428751.1 or WP_000855337.1 or STMUK_RS22510

29. N-acetylornithine carbamoyltransferase (ACOCT), EC 2.1.3.9
   N(2)-acetyl-L-ornithine + Carbamoyl phosphate -> N-Acetyl-L-citrulline + phosphate  (cytosol)
   Genes: WP_000098655.1 or WP_000087323.1 or WP_000593016.1 or WP_001103265.1 or STMUK_RS12710 or STMUK_RS15540

30. Creatinine iminohydrolase (CRTNIH)
   creatinine + H2O + H+ <-> N-Methylhydantoin + Ammonium  (cytosol)
   Genes: WP_001176284.1 or STMUK_RS08560

31. Diamine oxidase (DAMNO)
   1,5-Diaminopentane + H2O + O2 -> 5-Aminopentanal + Hydrogen peroxide + Ammonium  (cytosol)
   Genes: WP_001094307.1

32. L-Erythro-4-Hydroxyglutamate:2-Oxoglutarate Aminotransferase (EHGLAT), EC 2.6.1.1
   2-Oxoglutarate + erythro-4-hydroxy-L-glutamate(1-) -> 4-hydroxy-2-oxoglutarate(2-) + L-glutamate  (cytosol)
   Genes: STMUK_RS04860 or WP_000462653.1

33. 2-dehydro-3-deoxy-phosphogluconate aldolase (DDPGA), EC 4.1.2.14
   4-hydroxy-2-oxoglutarate(2-) <-> glyoxylate + Pyruvate  (cytosol)
   Genes: ((STMUK_RS09435 or STMUK_RS18995 or STMUK_RS22415) and STMUK_RS09435) or (STMUK_RS09435 or STMUK_RS22415 or STMUK_RS18995)

34. gamma-glutamyl-gamma aminobutyric acid dehydrogenase (GGGABADr), EC 1.2.1.-
   gamma-glutamyl-gamma-butyraldehyde + H2O + NADP+ <-> gamma-glutamyl-gamma aminobutyric acid + 2 H+ + NADPH  (cytosol)
   Genes: WP_001289141.1 or WP_000799940.1 or STMUK_RS17850

35. Gamma-glutamyl-gamma aminobutyric acid dehydrogenase, NAD (GGGABARr), EC 1.2.1.-
   gamma-glutamyl-gamma-butyraldehyde + H2O + NAD+ <-> gamma-glutamyl-gamma aminobutyric acid + 2 H+ + NADH  (cytosol)
   Genes: WP_000799940.1 or STMUK_RS17850 or WP_001289141.1

36. S-Adenosyl-L-methionine:[myelin-basic-protein]-arginine N-omega methyltransferase (MBPAOMT)
   S-Adenosyl-L-methionine + [Myeline basic protein] L-arginine <-> S-Adenosyl-L-homocysteine + H+ + [Myeline basic protein] N(omega)-methyl-L-arginine  (cytosol)
   Genes: WP_000095958.1

37. N-Methylputrescine Hydrolase (MPH)
   H2O + N-methylputrescinium(2+) + O2 -> 4-Methylaminobutanal + Hydrogen peroxide + Ammonium  (cytosol)
   Genes: WP_001094307.1

38. methylthioadenosine nucleosidase (MTAN), EC 3.2.2.16
   5-Methylthioadenosine + H2O -> 5-Methylthio-D-ribose + Adenine  (cytosol)
   Genes: STMUK_RS01050 and STMUK_RS01050

39. L-ProlineNADP+ 5-oxidoreductase (P5CRyr), EC 1.5.1.2
   NADP+ + L-proline <-> 1-Pyrroline-5-carboxylate + 2 H+ + NADPH  (cytosol)
   Genes: STMUK_RS01975 or WP_000412195.1

40. L-ProlineNAD+ 5-Oxidoreductase (PRO1x), EC 1.5.1.2, 1.5.99.8
   NAD+ + L-proline -> 1-Pyrroline-5-carboxylate + 2 H+ + NADH  (cytosol)
   Genes: STMUK_RS01975 or WP_000412195.1

41. Proline Dehydrogenase (PROD2), EC 1.5.-.-, 1.5.99.8
   FAD + L-proline -> 1-Pyrroline-5-carboxylate + FADH2 + H+  (cytosol)
   Genes: STMUK_RS05525

42. Proline dehydrogenase (trans-4-Hydroxy-L-proline) (PROD3), EC 1.5.99.8
   trans-4-hydroxy-L-proline + FAD <-> L-1-Pyrroline-3-hydroxy-5-carboxylate + FADH2 + H+  (cytosol)
   Genes: STMUK_RS05525

43. Glutathionylspermidine amidase (GSPMDA), EC 3.5.1.78
   Glutathionylspermidine + H2O -> Reduced glutathione + Spermidine  (cytosol)
   Genes: STMUK_RS15860

44. Glutathionylspermidine synthetase (GSPMDS), EC 6.3.1.8
   ATP + Reduced glutathione + Spermidine -> ADP + Glutathionylspermidine + H+ + phosphate  (cytosol)
   Genes: STMUK_RS15860 or WP_000442833.1 or WP_000943932.1

45. Spermidine acetyltransferase (SPMDAT1), EC 2.3.1.57
   Acetyl-CoA + Spermidine -> N(1)-acetylspermidinium(2+) + CoA + H+  (cytosol)
   Genes: WP_000199997.1 or STMUK_RS07470

46. Spermidine acetyltransferase (N8) (SPMDAT2), EC 2.3.1.57, 2.6.1.29
   Acetyl-CoA + Spermidine -> CoA + H+ + N(8)-acetylspermidinium(2+)  (cytosol)
   Genes: WP_000199997.1 or STMUK_RS07470